ethylmalonyl-CoA pathway in an organism or community that the file does not name
Subsystem of agita_genomic (mishakula-group/Dechloromonas_agitata_GSM), a genome-scale metabolic model of an organism or community that the file does not name. It holds 33 reactions and 11 genes.

1. Methylmalonyl-CoA epimerase (MME), EC 5.1.99.1
   L-methylmalonyl-CoA-c0 <=> D-methylmalonyl-CoA-c0  (cytosol)

2. (S)-3-Hydroxybutanoyl-CoA hydro-lyase (ECOAH1), EC 4.2.1.55
   (S)-3-Hydroxybutyryl-CoA-c0 <=> H2O-c0 + Crotonyl-CoA-c0  (cytosol)
   Genes: NZ_KI912532_1_258952_258188 or NZ_KI912532_1_673748_674509

3. (3R)-3-Hydroxybutanoyl-CoA hydro-lyase (rxn02168_c0), EC 4.2.1.55
   (R)-3-Hydroxybutanoyl-CoA <=> H2O-c0 + Crotonyl-CoA-c0  (cytosol)
   Genes: NZ_KI912532_1_258952_258188 or NZ_KI912532_1_673748_674509

4. rxn03874 (rxn03874_c0), EC 4.2.1.55
   H2O-c0 + H+-c0 + Crotonyl-CoA-c0 <=> 3-Hydroxybutanoyl-CoA  (cytosol)
   Genes: NZ_KI912532_1_258952_258188 or NZ_KI912532_1_673748_674509

5. 3_Hydroxybutyryl_CoA_reductase (rxn11381_c0), EC 1.1.1.36
   NAD-c0 + M_3_Hydroxybutyryl_CoA <=> 2 H+-c0 + NADH-c0 + Acetoacetyl-CoA-c0  (cytosol)
   Genes: NZ_KI912532_1_2270378_2272243

6. Acetyl-CoA:acetyl-CoA C-acetyltransferase (ACACT1), EC 2.3.1.9, 2.3.1.16
   2 Acetyl-CoA-c0 <=> CoA-c0 + Acetoacetyl-CoA-c0  (cytosol)
   Genes: NZ_KI912532_1_2087574_2088746 or NZ_KI912532_1_2268105_2269373 or NZ_KI912532_1_2276265_2277458 or NZ_KI912532_1_265185_263995 or NZ_KI912532_1_784448_785629

7. (R)-3-Hydroxybutanoyl-CoA:NADP+ oxidoreductase (rxn01453_c0), EC 1.1.1.36
   H+-c0 + NADPH-c0 + Acetoacetyl-CoA-c0 => NADP-c0 + (R)-3-Hydroxybutanoyl-CoA  (cytosol)
   Genes: NZ_KI912532_1_2270378_2272243

8. (3R)-3-Hydroxyacyl-CoA:NADP+ oxidoreductase (rxn06038_c0), EC 1.1.1.36
   NADP-c0 + (R)-3-Hydroxyacyl-CoA <=> H+-c0 + NADPH-c0 + 3-Oxoacyl-CoA-c0  (cytosol)
   Genes: NZ_KI912532_1_2270378_2272243

9. Acyl-CoA:acetyl-CoA C-acyltransferase (KATp), EC 2.3.1.16
   Acetyl-CoA-c0 + Acyl-CoA-c0 <=> CoA-c0 + 3-Oxoacyl-CoA-c0  (cytosol)
   Genes: NZ_KI912532_1_2268105_2269373

10. Succinyl-CoA:acetyl-CoA C-acyltransferase (3OXCOAT), EC 2.3.1.16
   CoA-c0 + 3-Oxoadipyl-CoA-c0 => Acetyl-CoA-c0 + Succinyl-CoA-c0  (cytosol)
   Genes: NZ_KI912532_1_2268105_2269373

11. acetyl-CoA:propanoyl-CoA 2-C-acetyltransferase (ACACT10m), EC 2.3.1.16
   Acetyl-CoA-c0 + Propionyl-CoA-c0 <=> CoA-c0 + 2-Methylacetoacetyl-CoA-c0  (cytosol)
   Genes: NZ_KI912532_1_2268105_2269373

12. butanoyl-CoA:acetyl-CoA C-butanoyltransferase (ACACT2), EC 2.3.1.16
   Acetyl-CoA-c0 + Butyryl-CoA-c0 <=> CoA-c0 + 3-Oxohexanoyl-CoA-c0  (cytosol)
   Genes: NZ_KI912532_1_2268105_2269373

13. (3R)-3-Hydroxyacyl-CoA:NADP+ oxidoreductase (rxn12770_c0), EC 1.1.1.36
   H+-c0 + NADPH-c0 + 3-Oxohexanoyl-CoA-c0 <=> NADP-c0 + (R)-Hydroxyhexanoyl-CoA-c0  (cytosol)
   Genes: NZ_KI912532_1_2270378_2272243

14. (3R)-3-Hydroxyacyl-CoA:NADP+ oxidoreductase (rxn12767_c0), EC 1.1.1.36
   H+-c0 + NADPH-c0 + 3-Oxodecanoyl-CoA-c0 <=> NADP-c0 + (R)-Hydroxydecanoyl-CoA-c0  (cytosol)
   Genes: NZ_KI912532_1_2270378_2272243

15. (R)-Hydroxyacyl-CoA:NADP oxidoreductase (rxn12768_c0), EC 1.1.1.36
   H+-c0 + NADPH-c0 + 3-Oxododecanoyl-CoA-c0 <=> NADP-c0 + (R)-3-Hydroxydodecanoyl-CoA-c0  (cytosol)
   Genes: NZ_KI912532_1_2270378_2272243

16. (3R)-3-Hydroxyacyl-CoA:NADP+ oxidoreductase (rxn12769_c0), EC 1.1.1.36
   H+-c0 + NADPH-c0 + 3-Oxotetradecanoyl-CoA-c0 <=> NADP-c0 + (R)-3-hydroxytetradecanoyl-coa-c0  (cytosol)
   Genes: NZ_KI912532_1_2270378_2272243

17. (3R)-3-Hydroxyacyl-CoA:NADP+ oxidoreductase (rxn12771_c0), EC 1.1.1.36
   H+-c0 + NADPH-c0 + 3-Oxooctanoyl-CoA-c0 <=> NADP-c0 + (R)-Hydroxyoctanoyl-CoA-c0  (cytosol)
   Genes: NZ_KI912532_1_2270378_2272243

18. (S)-Malate:CoA ligase (ADP-forming) (rxn00934_c0), EC 6.2.1.9
   ATP-c0 + CoA-c0 + L-Malate-c0 => Phosphate-c0 + ADP-c0 + Malyl-CoA  (cytosol)
   Genes: NZ_KI912532_1_1792599_1793756 and NZ_KI912532_1_1793771_1794661

19. Octanoyl-CoA:acetyl-CoA C-acyltransferase (ACACT4m), EC 2.3.1.16
   Acetyl-CoA-c0 + Octanoyl-CoA-c0 <=> CoA-c0 + 3-Oxodecanoyl-CoA-c0  (cytosol)
   Genes: NZ_KI912532_1_2268105_2269373

20. myristoyl-CoA:acetylCoA C-myristoyltransferase (ACACT7m), EC 2.3.1.16
   Acetyl-CoA-c0 + Myristoyl-CoA-c0 <=> CoA-c0 + 3-Oxopalmitoyl-CoA-c0  (cytosol)
   Genes: NZ_KI912532_1_2268105_2269373

21. Decanoyl-CoA:acetyl-CoA C-acyltransferase (ACACT5r_1), EC 2.3.1.16
   Acetyl-CoA-c0 + Decanoyl-CoA-c0 <=> CoA-c0 + 3-Oxododecanoyl-CoA-c0  (cytosol)
   Genes: NZ_KI912532_1_2268105_2269373

22. Hexanoyl-CoA:acetyl-CoA C-acyltransferase (rxn03248_c0), EC 2.3.1.16
   Acetyl-CoA-c0 + Hexanoyl-CoA <=> CoA-c0 + 3-Oxooctanoyl-CoA-c0  (cytosol)
   Genes: NZ_KI912532_1_2268105_2269373

23. rxn03796 (rxn03796_c0), EC 2.3.1.16
   CoA-c0 + Benzoyl acetyl-CoA <=> H+-c0 + Acetyl-CoA-c0 + Benzoyl-CoA-c0  (cytosol)
   Genes: NZ_KI912532_1_2268105_2269373

24. Lauroyl-CoA:acetyl-CoA C-acyltransferase (ACACT6m), EC 2.3.1.16
   Acetyl-CoA-c0 + Lauroyl-CoA-c0 <=> CoA-c0 + 3-Oxotetradecanoyl-CoA-c0  (cytosol)
   Genes: NZ_KI912532_1_2268105_2269373

25. rxn07681 (rxn07681_c0), EC 2.3.1.16
   Acetyl-CoA-c0 + OPC6-CoA <=> CoA-c0 + 3-Oxo-OPC8-CoA  (cytosol)
   Genes: NZ_KI912532_1_2268105_2269373

26. rxn07685 (rxn07685_c0), EC 2.3.1.16
   Acetyl-CoA-c0 + OPC4-CoA <=> CoA-c0 + 3-Oxo-OPC6-CoA  (cytosol)
   Genes: NZ_KI912532_1_2268105_2269373

27. rxn07689 (rxn07689_c0), EC 2.3.1.16
   Acetyl-CoA-c0 + (+)-7-Isojasmonic acid CoA <=> CoA-c0 + 3-Oxo-OPC4-CoA  (cytosol)
   Genes: NZ_KI912532_1_2268105_2269373

28. rxn07727 (rxn07727_c0), EC 2.3.1.16
   Acetyl-CoA-c0 + (4Z,7Z,10Z,13Z,16Z,19Z)-Docosahexaenoyl-CoA <=> CoA-c0 + (6Z,9Z,12Z,15Z,18Z,21Z)-3-Oxotetracosahexa-6,9,12,15,18,21-enoyl-CoA  (cytosol)
   Genes: NZ_KI912532_1_2268105_2269373

29. rxn07743 (rxn07743_c0), EC 2.3.1.16
   Acetyl-CoA-c0 + (4Z,7Z,10Z,13Z,16Z)-Docosapentaenoyl-CoA <=> CoA-c0 + (6Z,9Z,12Z,15Z,18Z)-3-Oxotetracosapenta-6,9,12,15,18-enoyl-CoA  (cytosol)
   Genes: NZ_KI912532_1_2268105_2269373

30. 7-methyl-3-oxo-6-octenoyl-CoA:acetyl-CoA C-acyltransferase (rxn07880_c0), EC 2.3.1.16
   CoA-c0 + 7-Methyl-3-oxo-6-octenoyl-CoA <=> Acetyl-CoA-c0 + 5-Methylhex-4-enoyl-CoA  (cytosol)
   Genes: NZ_KI912532_1_2268105_2269373

31. 3-methylcrotonyl-CoA:acetyl-CoA C-acyltransferase (rxn07884_c0), EC 2.3.1.16
   CoA-c0 + 5-Methyl-3-oxo-4-hexenoyl-CoA <=> H+-c0 + Acetyl-CoA-c0 + Dimethylacryloyl-CoA-c0  (cytosol)
   Genes: NZ_KI912532_1_2268105_2269373

32. (S)-3-Hydroxybutanoyl-CoA:NADP+ oxidoreductase (rxn03861_c0), EC 1.1.1.36
   2 H+-c0 + NADPH-c0 + Acetoacetyl-CoA-c0 => NADP-c0 + 3-Hydroxybutanoyl-CoA  (cytosol)
   Genes: NZ_KI912532_1_2270378_2272243 or NZ_KI912532_1_268510_267038

33. 3-ketoacyl-CoA thiolase (rxn08767_c0), EC 2.3.1.16
   CoA-c0 + 3-Oxostearoyl-CoA-c0 => H+-c0 + Acetyl-CoA-c0 + Palmitoyl-CoA-c0  (cytosol)
   Genes: NZ_KI912532_1_2268105_2269373